# Cardiolipin Biosynthesis CL(20:5(5Z,8Z,11Z,14Z,17Z)/22:5(7Z,10Z,13Z,16Z,19Z)/16:1(9Z)/20:3(11Z,14Z,17Z)) (SMP0255025)

Organism: Homo sapiens
Category: Metabolite Pathway / Metabolic

## Description
Cardiolipin (CL) is an important component of the inner mitochondrial membrane where it constitutes about 20% of the total lipid composition. It is essential for the optimal function of numerous enzymes that are involved in mitochondrial energy metabolism (Wikipedia). Cardiolipin biosynthesis occurs mainly in the mitochondria, but there also exists an alternative synthesis route for CDP-diacylglycerol that takes place in the endoplasmic reticulum. This second route may supplement this pathway. All membrane-localized enzymes are coloured dark green in the image. First, dihydroxyacetone phosphate (or glycerone phosphate) from glycolysis is used by the cytosolic enzyme glycerol-3-phosphate dehydrogenase [NAD(+)] to synthesize sn-glycerol 3-phosphate. Second, the mitochondrial outer membrane enzyme glycerol-3-phosphate acyltransferase esterifies an acyl-group to the sn-1 position of sn-glycerol 3-phosphate to form 1-acyl-sn-glycerol 3-phosphate (lysophosphatidic acid or LPA). Third, the enzyme 1-acyl-sn-glycerol-3-phosphate acyltransferase converts LPA into phosphatidic acid (PA or 1,2-diacyl-sn-glycerol 3-phosphate) by esterifying an acyl-group to the sn-2 position of the glycerol backbone. PA is then transferred to the inner mitochondrial membrane to continue cardiolipin synthesis. Fourth, magnesium-dependent phosphatidate cytidylyltransferase catalyzes the conversion of PA into CDP-diacylglycerol. Fifth, CDP-diacylglycerol--glycerol-3-phosphate 3-phosphatidyltransferase synthesizes phosphatidylglycerophosphate (PGP). Sixth, phosphatidylglycerophosphatase and protein-tyrosine phosphatase dephosphorylates PGP to form phosphatidylglycerol (PG). Last, cardiolipin synthase catalyzes the synthesis of cardiolipin by transferring a phosphatidyl group from a second CDP-diacylglycerol to PG. It requires a divalent metal cation cofactor.

## Proteins
Glycerol-3-phosphate dehydrogenase [NAD(+)], cytoplasmic (GPD1, P21695); 1-Acyl-sn-glycerol-3-phosphate acyltransferase epsilon (AGPAT5, Q9NUQ2); Phosphatidate cytidylyltransferase 2 (CDS2, O95674); CDP-diacylglycerol--glycerol-3-phosphate 3-phosphatidyltransferase, mitochondrial (PGS1, Q32NB8); Phosphatidylglycerophosphatase and protein-tyrosine phosphatase 1 (PTPMT1, Q8WUK0); Cardiolipin synthase (CRLS1, Q9UJA2); Glycerol-3-phosphate acyltransferase

## Genes in the diagram
GPAM

## Metabolites
Clupanodonoyl-CoA; Coenzyme A; Cytidine monophosphate; Cytidine triphosphate; Dihydroxyacetone phosphate; Eicosapentaenoyl-CoA; Glycerol 3-phosphate; Hydrogen Ion; LysoPA(20:5(5Z,8Z,11Z,14Z,17Z)/0:0); NAD; NADH; PA(20:5(5Z,8Z,11Z,14Z,17Z)/22:5(7Z,10Z,13Z,16Z,19Z)); PG(16:0/16:0); Phosphate; Pyrophosphate; Water

## Reactions among these elements
1. Dihydroxyacetone phosphate + NADH => Glycerol 3-phosphate + NAD; catalysed by Glycerol-3-phosphate dehydrogenase [NAD(+)], cytoplasmic (GPD1)
2. Eicosapentaenoyl-CoA + Glycerol 3-phosphate => Coenzyme A + LysoPA(20:5(5Z,8Z,11Z,14Z,17Z)/0:0); catalysed by Glycerol-3-phosphate acyltransferase (GPAM)
3. LysoPA(20:5(5Z,8Z,11Z,14Z,17Z)/0:0) + Clupanodonoyl-CoA => Coenzyme A + PA(20:5(5Z,8Z,11Z,14Z,17Z)/22:5(7Z,10Z,13Z,16Z,19Z)); catalysed by 1-Acyl-sn-glycerol-3-phosphate acyltransferase epsilon

## References
PMID 16678169, PMID 21173190, PMID 22409430, PMID 16460752, PMID 24549054, PMID 7772607, PMID 14702039, PMID 17974005